Valine, leucine, and isoleucine metabolism in an organism or community that the file does not name
Subsystem of YK0002 (franciscozorrilla/melanie_screen_GEMs), a genome-scale metabolic model of an organism or community that the file does not name. It holds 7 reactions and 2 genes.
The model file names no subsystems; reactions are grouped by the subsystem or pathway that their identifiers have in BiGG, VMH, KEGG or MetaCyc, so a group may be only a fragment of its pathway.

reaction | equation | compartment | EC | gene rule | PMID
2-aceto-2-hydroxybutanoate synthase | 2-Oxobutanoate + H+ + Pyruvate => (S)-2-Aceto-2-hydroxybutanoate + CO2 | cytosol | 2.2.1.6 | NZ_CP030105_1_471 | -
Ketol-acid reductoisomerase (2-Acetolactate) | (S)-2-Aceto-2-hydroxybutanoate + H+ + NADPH <=> (R)-2,3-Dihydroxy-3-methylpentanoate + NADP+ | cytosol | 1.1.1.86 | - | -
Dihydroxy-acid dehydratase (2,3-dihydroxy-3-methylpentanoate) | (R)-2,3-Dihydroxy-3-methylpentanoate => (S)-3-Methyl-2-oxopentanoate + H2O | cytosol | 4.2.1.9 | - | -
Isoleucine transaminase | 2-Oxoglutarate + L-Isoleucine <=> (S)-3-Methyl-2-oxopentanoate + L-Glutamate | cytosol | 2.6.1.42 | NZ_CP030105_1_1692 | -
Leucine transaminase | 2-Oxoglutarate + L-Leucine <=> 4-Methyl-2-oxopentanoate + L-Glutamate | cytosol | 2.6.1.67 | NZ_CP030105_1_1692 | -
Valine transaminase | 2-Oxoglutarate + L-Valine <=> 3-Methyl-2-oxobutanoate + L-Glutamate | cytosol | 2.6.1.6 | NZ_CP030105_1_1692 | -
Acetolactate synthase | H+ + 2 Pyruvate => (S)-2-Acetolactate + CO2 | cytosol | 2.2.1.6 | NZ_CP030105_1_471 | -

Genes: NZ_CP030105_1_471, NZ_CP030105_1_1692